Lactobacillus casei 12A (Tjmoutinho/Lactobacillus): Exchange and demand reactions
Organism: Lacticaseibacillus casei 12A
107 reactions.

Boundary reactions, extracellular, both ways: H+; L-methionine R-oxide; Pb; Glycine; L-alanylglycine; ala-L-Thr-L; ala-L-glu-L; Salicin; Cd2+; GLUM; D-Fructose; Glycerol-3-phosphate; H2O; Cu2+; D-Mannitol; Cys-Gly; GLCN; NH3; hexanesulfonate; Fe2+; Maltose; Glycerol; Gly-Met; Phosphate; L-Methionine; Choline sulfate; Zn2+; Choline; L-Histidine; ala-L-asp-L; Sucrose; Melibiose; ethanesulfonate; Dulcose; Taurine; 2-keto-3-deoxygluconate; Gly-Phe; D-Serine; L-Serine; D-Methionine; N-Acetyl-D-glucosamine; Butyro-betaine; Gly-Cys; Ursin; XAN; Gly-Gln; Riboflavin; Amylotriose; Sorbitol; D-Alanine; Mg; D-Mannose; Thyminose; Isethionate; butanesulfonate; L-Lysine; BET; Gly-Tyr; fe3; Na+; Mn2+; Co2+; ARSENOBETAINE; L-Methionine S-oxide; Hg2+; Ala-Leu; L-Cysteate; gly-asp-L; D-Glucose; MOPS; TRHL; D-Ribose; crotonobetaine; Sulfoacetate; gly-pro-L; Maltohexaose; Gly-Leu; BIOT; O2; gly-glu-L; methanesulfonate; Ala-Gln; Uracil; L-Glutamine; met-L-ala-L; gly-asn-L; K+; Ala-His; Thiamin; CELB; L-Inositol; CO2; Cl-; L-Arginine; Folate; L-Valine; ocdca; Nicotinamide ribonucleotide; L-Isoleucine; Ca2+; Spermidine; Sulfate; L-Tryptophan; PAN; Menaquinone 7; Heme.

Boundary reactions, cytosol, both ways: Biomass.